Naphthalene degradation in an organism or community that the file does not name
Subsystem of FSW8-bin-3_model_KBase_model (celawson87/reverseEcology), a genome-scale metabolic model of an organism or community that the file does not name. It holds 7 reactions and 5 genes.
The model file names no subsystems; reactions are grouped by the subsystem or pathway that their identifiers have in BiGG, VMH, KEGG or MetaCyc, so a group may be only a fragment of its pathway.

- H2O + NAD + 3-Methylsalicylaldehyde <-> NADH + 2 H+ + 3-Methylsalicylate in the cytosol_0. rxn04723 (EC 1.2.1.-), encoded by FSW8-bin-3.genome.CDS.2692 or FSW8-bin-3.genome.CDS.2038.
- NAD + (2-Naphthyl)methanol <-> NADH + H+ + 2-Naphthaldehyde in the cytosol_0. 2 naphthylmethanol NAD oxidoreductase (EC 1.1.1.1), encoded by FSW8-bin-3.genome.CDS.2238 or FSW8-bin-3.genome.CDS.2301 or FSW8-bin-3.genome.CDS.2110.
- H2O + NAD + 2-Naphthaldehyde <-> NADH + 2 H+ + 2-Naphthoic acid in the cytosol_0. rxn04737 (EC 1.2.1.-), encoded by FSW8-bin-3.genome.CDS.2692 or FSW8-bin-3.genome.CDS.2038.
- H2O + NAD + Salicylaldehyde <-> NADH + 2 H+ + SALC in the cytosol_0. salicylaldehyde:NAD+ oxidoreductase (EC 1.2.1.-, 1.2.1.65), encoded by FSW8-bin-3.genome.CDS.2692 or FSW8-bin-3.genome.CDS.2038.
- NAD + 1-Naphthalenemethanol <-> NADH + H+ + 1-Naphthaldehyde in the cytosol_0. 1 hydroxymethylnaphthalene NAD oxidoreductase (EC 1.1.1.1), encoded by FSW8-bin-3.genome.CDS.2110 or FSW8-bin-3.genome.CDS.2301 or FSW8-bin-3.genome.CDS.2238.
- H2O + NAD + 1-Naphthaldehyde <-> NADH + 2 H+ + 1-Naphthoic acid in the cytosol_0. rxn04727 (EC 1.2.1.-), encoded by FSW8-bin-3.genome.CDS.2692 or FSW8-bin-3.genome.CDS.2038.
- H2O + NAD + 4-Hydroxymethylsalicylaldehyde <-> NADH + 2 H+ + 4-Hydroxymethylsalicylate in the cytosol_0. rxn04744 (EC 1.2.1.-), encoded by FSW8-bin-3.genome.CDS.2692 or FSW8-bin-3.genome.CDS.2038.